Pathway: Metabolic pathways - Baumannia cicadellinicola Hc (Homalodisca coagulata) (part 2 of 3)
KEGG pathway bci01100
Organism: Baumannia cicadellinicola Hc (Homalodisca coagulata) (Prokaryotes > Bacteria > other Gammaproteobacteria > Palibaumannia)
Projected from a reference pathway through KEGG orthologs, so not all of it need apply to this organism.

Glycolysis, core module involving three-carbon compounds (module M00002, complete in this genome):
2. D-Glyceraldehyde 3-phosphate <=> 3-Phospho-D-glyceroyl phosphate. D-Glyceraldehyde 3-phosphate + Orthophosphate + NAD+ <=> 3-Phospho-D-glyceroyl phosphate + NADH + H+ (R01061, EC 1.2.1.12). Catalysed by glyceraldehyde 3-phosphate dehydrogenase (phosphorylating): gapA (BCI_0443).
3. 3-Phospho-D-glyceroyl phosphate <=> 3-Phospho-D-glycerate. ATP + 3-Phospho-D-glycerate <=> ADP + 3-Phospho-D-glyceroyl phosphate (R01512, EC 2.7.2.3). Catalysed by phosphoglycerate kinase: pgk (BCI_0645).
4. 3-Phospho-D-glycerate <=> 2-Phospho-D-glycerate. 2-Phospho-D-glycerate <=> 3-Phospho-D-glycerate (R01518, EC 5.4.2.11). Catalysed by 2,3-bisphosphoglycerate-dependent phosphoglycerate mutase: gpmA (BCI_0251).
5. 2-Phospho-D-glycerate <=> Phosphoenolpyruvate. 2-Phospho-D-glycerate <=> Phosphoenolpyruvate + H2O (R00658, EC 4.2.1.11). Catalysed by enolase 1/2/3: eno (BCI_0221).
6. Phosphoenolpyruvate <=> Pyruvate. ATP + Pyruvate <=> ADP + Phosphoenolpyruvate (R00200, EC 2.7.1.40). Catalysed by pyruvate kinase: pykA (BCI_0310).

Pyrimidine deoxyribonucleotide biosynthesis, UDP => dTTP (module M00938, complete in this genome):
1. UDP <=> dUDP. Reaction R02018 (BCI_0386, nrdB), as in step 7 of module M00053.
2. dUDP <=> dUTP. Reaction R02331 (ndk), as in step 8 of module M00053.
3. dUTP <=> dUMP. dUTP + H2O <=> dUMP + Diphosphate (R02100, EC 3.6.1.23). Catalysed by dUTP diphosphatase: dut (BCI_0182).
4. dUMP <=> dTMP. dUMP + 5,10-Methylenetetrahydrofolate <=> Dihydrofolate + dTMP (R02101, EC 2.1.1.45). Catalysed by thymidylate synthase: thyA (BCI_0544).
5. dTMP <=> dTDP. ATP + dTMP <=> ADP + dTDP (R02094, EC 2.7.4.9). Catalysed by dTMP kinase: tmk (BCI_0431).
6. dTDP <=> dTTP. ATP + dTDP <=> ADP + dTTP (R02093, EC 2.7.4.6). Catalysed by nucleoside-diphosphate kinase: ndk.

Guanine ribonucleotide biosynthesis, IMP => GDP,GTP (module M00050, complete in this genome):
1. IMP <=> Xanthosine 5'-phosphate. IMP + NAD+ + H2O <=> Xanthosine 5'-phosphate + NADH + H+ (R01130, EC 1.1.1.205). Catalysed by IMP dehydrogenase: guaB (BCI_0651).
2. Xanthosine 5'-phosphate <=> GMP. ATP + Xanthosine 5'-phosphate + Ammonia <=> AMP + Diphosphate + GMP (R01230, EC 6.3.5.2). Catalysed by GMP synthase (glutamine-hydrolysing): guaA (BCI_0650). Alternatively: ATP + Xanthosine 5'-phosphate + L-Glutamine + H2O <=> AMP + Diphosphate + GMP + L-Glutamate (R01231, EC 6.3.5.2). Catalysed by GMP synthase (glutamine-hydrolysing): guaA.
3. GMP <=> GDP. ATP + GMP <=> ADP + GDP (R00332, EC 2.7.4.8). Catalysed by guanylate kinase: gmk (BCI_0110).
4. GDP <=> GTP. ATP + GDP <=> ADP + GTP (R00330, EC 2.7.4.6). Catalysed by nucleoside-diphosphate kinase: ndk.

Pyrimidine ribonucleotide biosynthesis, UMP => UDP/UTP,CDP/CTP (module M00052, complete in this genome):
1. UMP <=> UDP. ATP + UMP <=> ADP + UDP (R00158, EC 2.7.4.22). Catalysed by uridylate kinase: pyrH (BCI_0529).
2. UDP <=> UTP. ATP + UDP <=> ADP + UTP (R00156, EC 2.7.4.6). Catalysed by nucleoside-diphosphate kinase: ndk.
3. UTP <=> CTP. ATP + UTP + Ammonia <=> ADP + Orthophosphate + CTP (R00571, EC 6.3.4.2). Catalysed by CTP synthase: pyrG (BCI_0222). Alternatively: ATP + UTP + L-Glutamine + H2O <=> ADP + Orthophosphate + CTP + L-Glutamate (R00573, EC 6.3.4.2). Catalysed by CTP synthase: pyrG.
4. CTP <=> CDP. ATP + CDP <=> ADP + CTP (R00570, EC 2.7.4.6). Catalysed by nucleoside-diphosphate kinase: ndk.

NAD biosynthesis, aspartate => quinolinate => NAD (module M00115, complete in this genome):
1. L-Aspartate <=> Iminoaspartate. L-Aspartate + Oxygen <=> Iminoaspartate + Hydrogen peroxide (R00481, EC 1.4.3.16). Catalysed by L-aspartate oxidase: nadB (BCI_0614).
2. Iminoaspartate <=> Quinolinate. Quinolinate + 2 H2O + Orthophosphate <=> Iminoaspartate + Glycerone phosphate (R04292, EC 2.5.1.72). Catalysed by quinolinate synthase: nadA (BCI_0102).
3. Quinolinate <=> Nicotinate D-ribonucleotide. Nicotinate D-ribonucleotide + Diphosphate + CO2 <=> Quinolinate + 5-Phospho-alpha-D-ribose 1-diphosphate (R03348, EC 2.4.2.19). Catalysed by nicotinate-nucleotide pyrophosphorylase (carboxylating): nadC (BCI_0513).
4. Nicotinate D-ribonucleotide <=> Deamino-NAD+. ATP + Nicotinate D-ribonucleotide <=> Diphosphate + Deamino-NAD+ (R03005, EC 2.7.7.18). Catalysed by nicotinate-nucleotide adenylyltransferase: nadD (BCI_0234).
5. Deamino-NAD+ <=> NAD+. ATP + Deamino-NAD+ + Ammonia <=> AMP + Diphosphate + NAD+ (R00189, EC 6.3.1.5). Catalysed by NAD+ synthase: nadE (BCI_0288).

Coenzyme A biosynthesis, pantothenate => CoA (module M00120, complete in this genome):
1. Pantothenate <=> D-4'-Phosphopantothenate. ATP + Pantothenate <=> ADP + D-4'-Phosphopantothenate (R03018, EC 2.7.1.33). Catalysed by type I pantothenate kinase: coaA (BCI_0359).
2. D-4'-Phosphopantothenate <=> (R)-4'-Phosphopantothenoyl-L-cysteine. CTP + D-4'-Phosphopantothenate + L-Cysteine <=> CMP + Diphosphate + (R)-4'-Phosphopantothenoyl-L-cysteine (R04231, EC 6.3.2.5). Catalysed by phosphopantothenoylcysteine decarboxylase / phosphopantothenate---cysteine ligase: dfp (BCI_0183).
3. (R)-4'-Phosphopantothenoyl-L-cysteine <=> Pantetheine 4'-phosphate. (R)-4'-Phosphopantothenoyl-L-cysteine <=> Pantetheine 4'-phosphate + CO2 (R03269, EC 4.1.1.36). Catalysed by phosphopantothenoylcysteine decarboxylase / phosphopantothenate---cysteine ligase: dfp.
4. Pantetheine 4'-phosphate <=> Dephospho-CoA. ATP + Pantetheine 4'-phosphate <=> Diphosphate + Dephospho-CoA (R03035, EC 2.7.7.3). Catalysed by pantetheine-phosphate adenylyltransferase: coaD (BCI_0176).
5. Dephospho-CoA <=> CoA. ATP + Dephospho-CoA <=> ADP + CoA (R00130, EC 2.7.1.24). Catalysed by dephospho-CoA kinase: coaE (BCI_0514).

Biotin biosynthesis, pimeloyl-ACP/CoA => biotin (module M00123, complete in this genome):
1. Pimeloyl-[acyl-carrier protein] <=> 8-Amino-7-oxononanoate. Pimeloyl-[acyl-carrier protein] + L-Alanine <=> 8-Amino-7-oxononanoate + Acyl-carrier protein + CO2 (R10124, EC 2.3.1.47). Catalysed by 8-amino-7-oxononanoate synthase: bioF (BCI_0247).
2. New starting compound: Pimeloyl-CoA <=> 8-Amino-7-oxononanoate. Pimeloyl-CoA + L-Alanine <=> 8-Amino-7-oxononanoate + CoA + CO2 (R03210, EC 2.3.1.47). Catalysed by 8-amino-7-oxononanoate synthase: bioF.
3. 8-Amino-7-oxononanoate <=> 7,8-Diaminononanoate. S-Adenosyl-L-methionine + 8-Amino-7-oxononanoate <=> S-Adenosyl-4-methylthio-2-oxobutanoate + 7,8-Diaminononanoate (R03231, EC 2.6.1.62). Catalysed by adenosylmethionine---8-amino-7-oxononanoate aminotransferase: bioA (BCI_0245).
4. 7,8-Diaminononanoate <=> Dethiobiotin. ATP + 7,8-Diaminononanoate + CO2 <=> ADP + Orthophosphate + Dethiobiotin (R03182, EC 6.3.3.3). Catalysed by dethiobiotin synthetase: bioD (BCI_0249).
5. Dethiobiotin <=> Biotin. Dethiobiotin + Sulfur donor + 2 S-Adenosyl-L-methionine + 2 e- + 2 H+ <=> Biotin + 2 L-Methionine + 2 5'-Deoxyadenosine (R01078, EC 2.8.1.6). Catalysed by biotin synthase: bioB (BCI_0246).

Adenine ribonucleotide biosynthesis, IMP => ADP,ATP (module M00049, complete in this genome):
1. IMP <=> N6-(1,2-Dicarboxyethyl)-AMP. GTP + IMP + L-Aspartate <=> GDP + Orthophosphate + N6-(1,2-Dicarboxyethyl)-AMP (R01135, EC 6.3.4.4). Catalysed by adenylosuccinate synthase: purA (BCI_0577).
2. N6-(1,2-Dicarboxyethyl)-AMP <=> AMP. N6-(1,2-Dicarboxyethyl)-AMP <=> Fumarate + AMP (R01083, EC 4.3.2.2). Catalysed by adenylosuccinate lyase: purB.
3. AMP <=> ADP. ATP + AMP <=> 2 ADP (R00127, EC 2.7.4.3). Catalysed by adenylate kinase: adk (BCI_0118).
4. ADP <=> ATP. ATP + NDP <=> ADP + Nucleoside triphosphate (R00331, EC 2.7.4.6). Catalysed by nucleoside-diphosphate kinase: ndk.

Assimilatory sulfate reduction, sulfate => H2S (module M00176, complete in this genome):
1. Sulfate <=> Adenylyl sulfate. ATP + Sulfate <=> Diphosphate + Adenylyl sulfate (R00529, EC 2.7.7.4). Catalysed by sulfate adenylyltransferase subunit 1: cysN (BCI_0213); sulfate adenylyltransferase subunit 2: cysD (BCI_0214).
2. Adenylyl sulfate <=> 3'-Phosphoadenylyl sulfate. ATP + Adenylyl sulfate <=> ADP + 3'-Phosphoadenylyl sulfate (R00509, EC 2.7.1.25). Catalysed by adenylylsulfate kinase: cysC (BCI_0212).
3. 3'-Phosphoadenylyl sulfate <=> Sulfite. Thioredoxin + 3'-Phosphoadenylyl sulfate <=> Thioredoxin disulfide + Sulfite + Adenosine 3',5'-bisphosphate (R02021, EC 1.8.4.8). Catalysed by phosphoadenosine phosphosulfate reductase: cysH (BCI_0216).
4. Sulfite <=> Hydrogen sulfide. Hydrogen sulfide + 3 NADP+ + 3 H2O <=> Sulfite + 3 NADPH + 3 H+ (R00858, EC 1.8.1.2). Catalysed by sulfite reductase (NADPH) flavoprotein alpha-component: cysJ (BCI_0218); sulfite reductase (NADPH) hemoprotein beta-component: cysI (BCI_0217).

Fatty acid biosynthesis, initiation (module M00082, complete in this genome):
1. Acetyl-CoA <=> Malonyl-CoA. ATP + Acetyl-CoA + HCO3- <=> ADP + Orthophosphate + Malonyl-CoA (R00742, EC 6.4.1.2). Catalysed by acetyl-CoA carboxylase, biotin carboxylase subunit: accC (BCI_0052); acetyl-CoA carboxylase carboxyl transferase subunit alpha: accA (BCI_0539); acetyl-CoA carboxylase carboxyl transferase subunit beta: accD (BCI_0365); acetyl-CoA carboxylase biotin carboxyl carrier protein: accB (BCI_0051).
2. Malonyl-CoA <=> Malonyl-[acyl-carrier protein]. Malonyl-CoA + Acyl-carrier protein <=> CoA + Malonyl-[acyl-carrier protein] (R01626, EC 2.3.1.39). Catalysed by [acyl-carrier-protein] S-malonyltransferase: fabD (BCI_0435).
3. From the substrate of step 1: Acetyl-CoA <=> Acetyl-[acyl-carrier protein]. Reaction R01624. No gene is listed for this step.
4. Acetyl-[acyl-carrier protein] + Malonyl-[acyl-carrier protein] <=> Acetoacetyl-[acp]. Reaction R04355 (fabB), as in step 1 of module M00083.
Alternative to steps 3-4: Acetyl-CoA + Malonyl-[acyl-carrier protein] <=> Acetoacetyl-[acp]. Acetyl-CoA + Malonyl-[acyl-carrier protein] <=> Acetoacetyl-[acp] + CoA + CO2 (R10707, EC 2.3.1.180). Catalysed by 3-oxoacyl-[acyl-carrier-protein] synthase III: fabH (BCI_0436).

Pyruvate oxidation, pyruvate => acetyl-CoA (module M00307, complete in this genome):
1. Pyruvate + Thiamin diphosphate => 2-(alpha-Hydroxyethyl)thiamine diphosphate. Pyruvate + Thiamin diphosphate <=> 2-(alpha-Hydroxyethyl)thiamine diphosphate + CO2 (R00014, EC 1.2.4.1). Catalysed by pyruvate dehydrogenase E1 component: aceE (BCI_0512).
2. 2-(alpha-Hydroxyethyl)thiamine diphosphate + Enzyme N6-(lipoyl)lysine <=> [Dihydrolipoyllysine-residue acetyltransferase] S-acetyldihydrolipoyllysine + Thiamin diphosphate (R03270, EC 1.2.4.1). Catalysed by pyruvate dehydrogenase E1 component: aceE.
3. [Dihydrolipoyllysine-residue acetyltransferase] S-acetyldihydrolipoyllysine => Acetyl-CoA + Enzyme N6-(dihydrolipoyl)lysine. Acetyl-CoA + Enzyme N6-(dihydrolipoyl)lysine <=> CoA + [Dihydrolipoyllysine-residue acetyltransferase] S-acetyldihydrolipoyllysine (R02569, EC 2.3.1.12). Catalysed by pyruvate dehydrogenase E2 component (dihydrolipoyllysine-residue acetyltransferase): aceF (BCI_0511).
Alternative to steps 1-3: Pyruvate <=> Acetyl-CoA. Pyruvate + CoA + NAD+ <=> Acetyl-CoA + CO2 + NADH + H+ (R00209, EC 1.2.1.104). Catalysed by pyruvate dehydrogenase E1 component: aceE; dihydrolipoyl dehydrogenase: lpdA (BCI_0510); pyruvate dehydrogenase E2 component (dihydrolipoyllysine-residue acetyltransferase): aceF. Alternatively: 2 Reduced ferredoxin + Acetyl-CoA + CO2 + 2 H+ <=> 2 Oxidized ferredoxin + Pyruvate + CoA (R01196, EC 1.2.7.1). Catalysed by pyruvate-ferredoxin/flavodoxin oxidoreductase: BCI_0419. Alternatively: Pyruvate + CoA + Oxidized flavodoxin <=> Acetyl-CoA + CO2 + Reduced flavodoxin (R10866, EC 1.2.8.1). Catalysed by pyruvate-ferredoxin/flavodoxin oxidoreductase: BCI_0419.
4. Enzyme N6-(dihydrolipoyl)lysine <=> Enzyme N6-(lipoyl)lysine. Enzyme N6-(dihydrolipoyl)lysine + NAD+ <=> Enzyme N6-(lipoyl)lysine + NADH + H+ (R07618, EC 1.8.1.4). Catalysed by dihydrolipoyl dehydrogenase: lpdA.

Lipoic acid biosynthesis, plants and bacteria, octanoyl-ACP => dihydrolipoyl-E2/H (module M00881, complete in this genome):
1. Octanoyl-[acp] <=> [Lipoyl-carrier protein E2]-N6-octanoyl-L-lysine. Octanoyl-[acp] + Lipoyl-carrier protein E2 <=> [Lipoyl-carrier protein E2]-N6-octanoyl-L-lysine + Acyl-carrier protein (R12427, EC 2.3.1.181). Catalysed by lipoyl(octanoyl) transferase: lipB (BCI_0237).
2. [Lipoyl-carrier protein E2]-N6-octanoyl-L-lysine <=> Enzyme N6-(dihydrolipoyl)lysine. [Lipoyl-carrier protein E2]-N6-octanoyl-L-lysine + [Fe-S] cluster scaffold protein carrying a [4Fe-4S]2+ cluster + 2 S-Adenosyl-L-methionine + 2 Reduced [2Fe-2S] ferredoxin + 8 H+ <=> Enzyme N6-(dihydrolipoyl)lysine + [Fe-S] cluster scaffold protein + 2 Hydrogen sulfide + 4 Fe2+ + 2 L-Methionine + 2 5'-Deoxyadenosine + 2 Oxidized [2Fe-2S] ferredoxin (R12423, EC 2.8.1.8). Catalysed by lipoyl synthase: lipA (BCI_0238).
3. From the substrate of step 1: Octanoyl-[acp] <=> [Glycine cleavage system H]-N6-octanoyl-L-lysine. Octanoyl-[acp] + Glycine cleavage system H <=> [Glycine cleavage system H]-N6-octanoyl-L-lysine + Acyl-carrier protein (R12428, EC 2.3.1.181). Catalysed by lipoyl(octanoyl) transferase: lipB.
4. [Glycine cleavage system H]-N6-octanoyl-L-lysine <=> Dihydrolipoylprotein. [Glycine cleavage system H]-N6-octanoyl-L-lysine + [Fe-S] cluster scaffold protein carrying a [4Fe-4S]2+ cluster + 2 S-Adenosyl-L-methionine + 2 Reduced [2Fe-2S] ferredoxin + 8 H+ <=> Dihydrolipoylprotein + [Fe-S] cluster scaffold protein + 2 Hydrogen sulfide + 4 Fe2+ + 2 L-Methionine + 2 5'-Deoxyadenosine + 2 Oxidized [2Fe-2S] ferredoxin (R12424, EC 2.8.1.8). Catalysed by lipoyl synthase: lipA.

Phosphatidylethanolamine (PE) biosynthesis, PA => PS => PE (module M00093, complete in this genome):
1. Phosphatidate <=> CDP-diacylglycerol. CTP + Phosphatidate <=> Diphosphate + CDP-diacylglycerol (R01799, EC 2.7.7.41). Catalysed by phosphatidate cytidylyltransferase: cdsA (BCI_0533).
2. CDP-diacylglycerol <=> Phosphatidylserine. CDP-diacylglycerol + L-Serine <=> CMP + Phosphatidylserine (R01800, EC 2.7.8.8). Catalysed by CDP-diacylglycerol---serine O-phosphatidyltransferase: pssA (BCI_0025).
3. Phosphatidylserine <=> Phosphatidylethanolamine. Phosphatidylserine <=> Phosphatidylethanolamine + CO2 (R02055, EC 4.1.1.65). Catalysed by phosphatidylserine decarboxylase: psd (BCI_0587).

Cysteine biosynthesis, serine => cysteine (module M00021, complete in this genome):
1. L-Serine <=> O-Acetyl-L-serine. L-Serine + Acetyl-CoA <=> O-Acetyl-L-serine + CoA (R00586, EC 2.3.1.30). Catalysed by serine O-acetyltransferase: cysE (BCI_0172).
2. O-Acetyl-L-serine + Hydrogen sulfide <=> L-Cysteine. O-Acetyl-L-serine + Hydrogen sulfide <=> L-Cysteine + Acetate (R00897, EC 2.5.1.47). Catalysed by cysteine synthase: cysK (BCI_0068).

Glutathione biosynthesis, glutamate => glutathione (module M00118, complete in this genome):
1. L-Glutamate <=> gamma-L-Glutamyl-L-cysteine. ATP + L-Glutamate + L-Cysteine <=> ADP + Orthophosphate + gamma-L-Glutamyl-L-cysteine (R00894, EC 6.3.2.2). Catalysed by glutamate---cysteine ligase: gshA (BCI_0201).
2. gamma-L-Glutamyl-L-cysteine <=> Glutathione. ATP + gamma-L-Glutamyl-L-cysteine + Glycine <=> ADP + Orthophosphate + Glutathione (R00497, EC 6.3.2.3). Catalysed by glutathione synthase: gshB (BCI_0482).

Phosphate acetyltransferase-acetate kinase pathway, acetyl-CoA => acetate (module M00579, complete in this genome):
1. Acetyl-CoA <=> Acetyl phosphate. Acetyl-CoA + Orthophosphate <=> CoA + Acetyl phosphate (R00230, EC 2.3.1.8). Catalysed by phosphate acetyltransferase: pta (BCI_0383).
2. Acetyl phosphate <=> Acetate. ATP + Acetate <=> ADP + Acetyl phosphate (R00315, EC 2.7.2.1). Catalysed by acetate kinase: ackA (BCI_0382).

Tetrahydrofolate biosynthesis, GTP => THF (module M00126, partly present):
1. GTP <=> Formamidopyrimidine nucleoside triphosphate. Reaction R00428 (folE), as in step 1 of module M00988.
2. Formamidopyrimidine nucleoside triphosphate <=> 2,5-Diaminopyrimidine nucleoside triphosphate. Reaction R05046 (folE), as in step 2 of module M00988.
3. 2,5-Diaminopyrimidine nucleoside triphosphate <=> 2,5-Diamino-6-(5'-triphosphoryl-3',4'-trihydroxy-2'-oxopentyl)-amino-4-oxopyrimidine. Reaction R05048 (folE), as in step 3 of module M00988.
4. 2,5-Diamino-6-(5'-triphosphoryl-3',4'-trihydroxy-2'-oxopentyl)-amino-4-oxopyrimidine <=> 7,8-Dihydroneopterin 3'-triphosphate. Reaction R04639 (folE), as in step 4 of module M00988.
5. 7,8-Dihydroneopterin 3'-triphosphate <=> Dihydroneopterin phosphate. Reaction R04638. No gene is listed for this step.
6. Dihydroneopterin phosphate <=> 7,8-Dihydroneopterin. Reaction R04621. No gene is listed for this step.
7. 7,8-Dihydroneopterin <=> 6-(Hydroxymethyl)-7,8-dihydropterin. 7,8-Dihydroneopterin <=> Glycolaldehyde + 6-(Hydroxymethyl)-7,8-dihydropterin (R03504, EC 4.1.2.25). Catalysed by 7,8-dihydroneopterin aldolase/epimerase/oxygenase: folB (BCI_0620).
8. 6-(Hydroxymethyl)-7,8-dihydropterin <=> 6-Hydroxymethyl-7,8-dihydropterin diphosphate. ATP + 6-(Hydroxymethyl)-7,8-dihydropterin <=> AMP + 6-Hydroxymethyl-7,8-dihydropterin diphosphate (R03503, EC 2.7.6.3). Catalysed by 2-amino-4-hydroxy-6-hydroxymethyldihydropteridine diphosphokinase: folK (BCI_0229).
9. From the product of step 7: 6-(Hydroxymethyl)-7,8-dihydropterin <=> Dihydropteroate. 6-(Hydroxymethyl)-7,8-dihydropterin + 4-Aminobenzoate <=> Dihydropteroate + H2O (R03066, EC 2.5.1.15). Catalysed by dihydropteroate synthase: folP (BCI_0637).
10. From the product of step 8: 6-Hydroxymethyl-7,8-dihydropterin diphosphate <=> Dihydropteroate. 6-Hydroxymethyl-7,8-dihydropterin diphosphate + 4-Aminobenzoate <=> Diphosphate + Dihydropteroate (R03067, EC 2.5.1.15). Catalysed by dihydropteroate synthase: folP.
11. Dihydropteroate <=> Dihydrofolate. ATP + Dihydropteroate + L-Glutamate <=> ADP + Orthophosphate + Dihydrofolate (R02237, EC 6.3.2.12, 6.3.2.17). Catalysed by dihydrofolate synthase / folylpolyglutamate synthase: folC (BCI_0366).
12. Dihydrofolate <=> Tetrahydrofolate. Tetrahydrofolate + NAD+ <=> Dihydrofolate + NADH + H+ (R00936, EC 1.5.1.3). Catalysed by dihydrofolate reductase: folA (BCI_0561). Alternatively: Tetrahydrofolate + NADP+ <=> Dihydrofolate + NADPH + H+ (R00939, EC 1.5.1.3). Catalysed by dihydrofolate reductase: folA.

Reductive pentose phosphate cycle (Calvin cycle) (module M00165, partly present):
1. CO2 + D-Ribulose 1,5-bisphosphate <=> 3-Phospho-D-glycerate. Reaction R00024. No gene is listed for this step.
2. 3-Phospho-D-glycerate <=> 3-Phospho-D-glyceroyl phosphate. Reaction R01512 (pgk), as in step 3 of module M00002.
3. 3-Phospho-D-glyceroyl phosphate <=> D-Glyceraldehyde 3-phosphate. Reaction R01061 (gapA), as in step 2 of module M00002.
4. D-Glyceraldehyde 3-phosphate <=> Glycerone phosphate. Reaction R01015 (tpiA), as in step 1 of module M00002.
5. D-Glyceraldehyde 3-phosphate + Glycerone phosphate <=> D-Fructose 1,6-bisphosphate. D-Fructose 1,6-bisphosphate <=> Glycerone phosphate + D-Glyceraldehyde 3-phosphate (R01068, EC 4.1.2.13). Catalysed by fructose-bisphosphate aldolase, class II: fbaA (BCI_0646).
6. D-Fructose 1,6-bisphosphate <=> D-Fructose 6-phosphate. Reaction R00762. No gene is listed for this step.
7. D-Fructose 6-phosphate + D-Glyceraldehyde 3-phosphate <=> D-Erythrose 4-phosphate + D-Xylulose 5-phosphate. Reaction R01067 (tktA), as in step 8 of module M00004.
8. D-Erythrose 4-phosphate + Glycerone phosphate <=> Sedoheptulose 1,7-bisphosphate. Sedoheptulose 1,7-bisphosphate <=> Glycerone phosphate + D-Erythrose 4-phosphate (R01829, EC 4.1.2.13). Catalysed by fructose-bisphosphate aldolase, class II: fbaA.
9. From the product of step 7: D-Erythrose 4-phosphate + D-Fructose 6-phosphate <=> Sedoheptulose 7-phosphate + D-Glyceraldehyde 3-phosphate. Reaction R08575 (talB), as in step 7 of module M00004.
10. From the product of step 8: Sedoheptulose 1,7-bisphosphate <=> Sedoheptulose 7-phosphate. Reaction R01845. No gene is listed for this step.
11. Sedoheptulose 7-phosphate + D-Glyceraldehyde 3-phosphate <=> D-Ribose 5-phosphate + D-Xylulose 5-phosphate. Reaction R01641 (tktA), as in step 6 of module M00004.
12. D-Ribose 5-phosphate <=> D-Ribulose 5-phosphate. Reaction R01056 (rpiA), as in step 5 of module M00004.
13. From the product of step 11: D-Xylulose 5-phosphate <=> D-Ribulose 5-phosphate. Reaction R01529 (rpe), as in step 4 of module M00004.
14. D-Ribulose 5-phosphate <=> D-Ribulose 1,5-bisphosphate. Reaction R01523. No gene is listed for this step.

C5 isoprenoid biosynthesis, non-mevalonate pathway (module M00096, partly present):
1. D-Glyceraldehyde 3-phosphate + Pyruvate <=> 1-Deoxy-D-xylulose 5-phosphate. Pyruvate + D-Glyceraldehyde 3-phosphate <=> 1-Deoxy-D-xylulose 5-phosphate + CO2 (R05636, EC 2.2.1.7). Catalysed by 1-deoxy-D-xylulose-5-phosphate synthase: dxs (BCI_0275).
2. 1-Deoxy-D-xylulose 5-phosphate <=> 2-C-Methyl-D-erythritol 4-phosphate. 2-C-Methyl-D-erythritol 4-phosphate + NADP+ <=> 1-Deoxy-D-xylulose 5-phosphate + NADPH + H+ (R05688, EC 1.1.1.267). Catalysed by 1-deoxy-D-xylulose-5-phosphate reductoisomerase: dxr (BCI_0531).
3. 2-C-Methyl-D-erythritol 4-phosphate <=> 4-(Cytidine 5'-diphospho)-2-C-methyl-D-erythritol. 2-C-Methyl-D-erythritol 4-phosphate + CTP <=> 4-(Cytidine 5'-diphospho)-2-C-methyl-D-erythritol + Diphosphate (R05633, EC 2.7.7.60). Catalysed by 2-C-methyl-D-erythritol 4-phosphate cytidylyltransferase: ispD (BCI_0211).
4. 4-(Cytidine 5'-diphospho)-2-C-methyl-D-erythritol <=> 2-Phospho-4-(cytidine 5'-diphospho)-2-C-methyl-D-erythritol. 4-(Cytidine 5'-diphospho)-2-C-methyl-D-erythritol + ATP <=> 2-Phospho-4-(cytidine 5'-diphospho)-2-C-methyl-D-erythritol + ADP (R05634, EC 2.7.1.148). Catalysed by 4-diphosphocytidyl-2-C-methyl-D-erythritol kinase: ispE (BCI_0292).
5. 2-Phospho-4-(cytidine 5'-diphospho)-2-C-methyl-D-erythritol <=> 2-C-Methyl-D-erythritol 2,4-cyclodiphosphate. 2-Phospho-4-(cytidine 5'-diphospho)-2-C-methyl-D-erythritol <=> 2-C-Methyl-D-erythritol 2,4-cyclodiphosphate + CMP (R05637, EC 4.6.1.12). Catalysed by 2-C-methyl-D-erythritol 2,4-cyclodiphosphate synthase: ispF (BCI_0210).
6. 2-C-Methyl-D-erythritol 2,4-cyclodiphosphate <=> 1-Hydroxy-2-methyl-2-butenyl 4-diphosphate. 2-C-Methyl-D-erythritol 2,4-cyclodiphosphate + 2 Reduced ferredoxin <=> 1-Hydroxy-2-methyl-2-butenyl 4-diphosphate + H2O + 2 Oxidized ferredoxin (R08689, EC 1.17.7.1). Catalysed by (E)-4-hydroxy-3-methylbut-2-enyl-diphosphate synthase: ispG (BCI_0008). Alternatively: 1-Hydroxy-2-methyl-2-butenyl 4-diphosphate + H2O + Oxidized flavodoxin <=> 2-C-Methyl-D-erythritol 2,4-cyclodiphosphate + Reduced flavodoxin (R10859, EC 1.17.7.3). Catalysed by (E)-4-hydroxy-3-methylbut-2-enyl-diphosphate synthase: ispG.
7. 1-Hydroxy-2-methyl-2-butenyl 4-diphosphate <=> Isopentenyl diphosphate. 1-Hydroxy-2-methyl-2-butenyl 4-diphosphate + 2 Reduced ferredoxin + 2 H+ <=> Isopentenyl diphosphate + 2 Oxidized ferredoxin + H2O (R05884, EC 1.17.7.4). Catalysed by 4-hydroxy-3-methylbut-2-en-1-yl diphosphate reductase: ispH (BCI_0558).
8. Isopentenyl diphosphate <=> Dimethylallyl diphosphate. Reaction R01123. No gene is listed for this step.

Thiamine biosynthesis, prokaryotes, AIR (+ DXP/tyrosine) => TMP/TPP (module M00127, partly present):
1. Sulfur-carrier protein <=> Adenylyl-[sulfur-carrier protein]. Sulfur-carrier protein + ATP <=> Adenylyl-[sulfur-carrier protein] + Diphosphate (R07459, EC 2.7.7.73). Catalysed by sulfur carrier protein ThiS adenylyltransferase: thiF (BCI_0043).
2. Adenylyl-[sulfur-carrier protein] <=> Thiocarboxy-[sulfur-carrier protein]. Reaction R07461. No gene is listed for this step.
3. New starting compound: L-Tyrosine <=> Iminoglycine. L-Tyrosine + S-Adenosyl-L-methionine + Reduced acceptor <=> Iminoglycine + 4-Cresol + 5'-Deoxyadenosine + L-Methionine + Acceptor (R10246, EC 4.1.99.19). Catalysed by 2-iminoacetate synthase: thiH (BCI_0046).
4. 1-Deoxy-D-xylulose 5-phosphate + Iminoglycine + Thiocarboxy-[sulfur-carrier protein] <=> 2-[(2R,5Z)-2-Carboxy-4-methylthiazol-5(2H)-ylidene]ethyl phosphate. 1-Deoxy-D-xylulose 5-phosphate + Iminoglycine + Thiocarboxy-[sulfur-carrier protein] <=> 2-[(2R,5Z)-2-Carboxy-4-methylthiazol-5(2H)-ylidene]ethyl phosphate + Sulfur-carrier protein + 2 H2O (R10247, EC 2.8.1.10). Catalysed by thiazole synthase: thiG (BCI_0045).
5. 2-[(2R,5Z)-2-Carboxy-4-methylthiazol-5(2H)-ylidene]ethyl phosphate <=> 2-(2-Carboxy-4-methylthiazol-5-yl)ethyl phosphate. Reaction R09977. No gene is listed for this step.
6. New starting compound: Aminoimidazole ribotide <=> 4-Amino-2-methyl-5-(phosphooxymethyl)pyrimidine. Aminoimidazole ribotide + S-Adenosyl-L-methionine <=> 4-Amino-2-methyl-5-(phosphooxymethyl)pyrimidine + 5'-Deoxyadenosine + L-Methionine + Formate + CO (R03472, EC 4.1.99.17). Catalysed by phosphomethylpyrimidine synthase: thiC (BCI_0041).
7. 4-Amino-2-methyl-5-(phosphooxymethyl)pyrimidine <=> 4-Amino-5-hydroxymethyl-2-methylpyrimidine diphosphate. ATP + 4-Amino-2-methyl-5-(phosphooxymethyl)pyrimidine <=> ADP + 4-Amino-5-hydroxymethyl-2-methylpyrimidine diphosphate (R04509, EC 2.7.4.7). Catalysed by hydroxymethylpyrimidine/phosphomethylpyrimidine kinase: thiD (BCI_0649).
8. 4-Amino-5-hydroxymethyl-2-methylpyrimidine diphosphate + 2-(2-Carboxy-4-methylthiazol-5-yl)ethyl phosphate <=> Thiamin monophosphate. 4-Amino-5-hydroxymethyl-2-methylpyrimidine diphosphate + 2-(2-Carboxy-4-methylthiazol-5-yl)ethyl phosphate <=> Thiamin monophosphate + Diphosphate + CO2 (R10712, EC 2.5.1.3). Catalysed by thiamine-phosphate pyrophosphorylase: thiE (BCI_0042).
9. Thiamin monophosphate <=> Thiamin diphosphate. ATP + Thiamin monophosphate <=> ADP + Thiamin diphosphate (R00617, EC 2.7.4.16). Catalysed by thiamine-monophosphate kinase: thiL (BCI_0604).

Pyridoxal phosphate biosynthesis, erythrose-4P => pyridoxal-P (module M00124, partly present):
1. D-Erythrose 4-phosphate <=> 4-Phospho-D-erythronate. Reaction R01825. No gene is listed for this step.
2. 4-Phospho-D-erythronate <=> 2-Oxo-3-hydroxy-4-phosphobutanoate. 4-Phospho-D-erythronate + NAD+ <=> 2-Oxo-3-hydroxy-4-phosphobutanoate + NADH + H+ (R04210, EC 1.1.1.290). Catalysed by erythronate-4-phosphate dehydrogenase: pdxB (BCI_0363).
3. 2-Oxo-3-hydroxy-4-phosphobutanoate <=> O-Phospho-4-hydroxy-L-threonine. O-Phospho-4-hydroxy-L-threonine + 2-Oxoglutarate <=> 2-Oxo-3-hydroxy-4-phosphobutanoate + L-Glutamate (R05085, EC 2.6.1.52). Catalysed by phosphoserine aminotransferase: serC (BCI_0252).
4. O-Phospho-4-hydroxy-L-threonine <=> 2-Amino-3-oxo-4-phosphonooxybutyrate. O-Phospho-4-hydroxy-L-threonine + NAD+ <=> 2-Amino-3-oxo-4-phosphonooxybutyrate + NADH + H+ (R05681, EC 1.1.1.262). Catalysed by 4-hydroxythreonine-4-phosphate dehydrogenase: pdxA (BCI_0564).
5. 2-Amino-3-oxo-4-phosphonooxybutyrate <=> 3-Amino-2-oxopropyl phosphate. 2-Amino-3-oxo-4-phosphonooxybutyrate <=> 3-Amino-2-oxopropyl phosphate + CO2 (R07406, EC 1.1.1.262). Catalysed by 4-hydroxythreonine-4-phosphate dehydrogenase: pdxA.
6. 3-Amino-2-oxopropyl phosphate <=> Pyridoxine phosphate. 3-Amino-2-oxopropyl phosphate + 1-Deoxy-D-xylulose 5-phosphate <=> Pyridoxine phosphate + Orthophosphate + 2 H2O (R05838, EC 2.6.99.2). Catalysed by pyridoxine 5-phosphate synthase: pdxJ (BCI_0279).
7. Pyridoxine phosphate <=> Pyridoxal phosphate. Pyridoxine phosphate + Oxygen <=> Hydrogen peroxide + Pyridoxal phosphate (R00278, EC 1.4.3.5). Catalysed by pyridoxamine 5'-phosphate oxidase: pdxH (BCI_0082).

Siroheme biosynthesis, glutamyl-tRNA => siroheme (module M00846, partly present):
1. L-Glutamyl-tRNA(Glu) <=> (S)-4-Amino-5-oxopentanoate. Reaction R04109. No gene is listed for this step.
2. (S)-4-Amino-5-oxopentanoate <=> 5-Aminolevulinate. Reaction R02272. No gene is listed for this step.
3. 5-Aminolevulinate <=> Porphobilinogen. Reaction R00036. No gene is listed for this step.
4. Porphobilinogen <=> Hydroxymethylbilane. 4 Porphobilinogen + H2O <=> Hydroxymethylbilane + 4 Ammonia (R00084, EC 2.5.1.61). Catalysed by hydroxymethylbilane synthase: hemC (BCI_0061).
5. Hydroxymethylbilane <=> Uroporphyrinogen III. Hydroxymethylbilane <=> Uroporphyrinogen III + H2O (R03165, EC 4.2.1.75). Catalysed by uroporphyrinogen-III synthase: hemD (BCI_0062).
6. Uroporphyrinogen III <=> Precorrin 2. 2 S-Adenosyl-L-methionine + Uroporphyrinogen III <=> 2 S-Adenosyl-L-homocysteine + Precorrin 2 (R03194, EC 2.1.1.107). Catalysed by uroporphyrin-III C-methyltransferase / precorrin-2 dehydrogenase / sirohydrochlorin ferrochelatase: cysG (BCI_0215).
7. Precorrin 2 <=> Sirohydrochlorin. Precorrin 2 + NAD+ <=> Sirohydrochlorin + NADH + H+ (R03947, EC 1.3.1.76). Catalysed by uroporphyrin-III C-methyltransferase / precorrin-2 dehydrogenase / sirohydrochlorin ferrochelatase: cysG.
8. Sirohydrochlorin <=> Siroheme. Siroheme + 2 H+ <=> Fe2+ + Sirohydrochlorin (R02864, EC 4.99.1.4). Catalysed by uroporphyrin-III C-methyltransferase / precorrin-2 dehydrogenase / sirohydrochlorin ferrochelatase: cysG.

Citrate cycle, second carbon oxidation, 2-oxoglutarate => oxaloacetate (module M00011, partly present):
1. 2-Oxoglutarate + Enzyme N6-(lipoyl)lysine => [Dihydrolipoyllysine-residue succinyltransferase] S-succinyldihydrolipoyllysine. Reaction R00621 then R03316 or R01700. No gene is listed for this step.
2. [Dihydrolipoyllysine-residue succinyltransferase] S-succinyldihydrolipoyllysine => Succinyl-CoA + Enzyme N6-(dihydrolipoyl)lysine. Reaction R02570. No gene is listed for this step.
3. Enzyme N6-(dihydrolipoyl)lysine <=> Enzyme N6-(lipoyl)lysine. Reaction R07618 (lpdA), as in step 4 of module M00307.
4. Succinyl-CoA <=> Succinate. ATP + Succinate + CoA <=> ADP + Orthophosphate + Succinyl-CoA (R00405, EC 6.2.1.5). Catalysed by succinyl-CoA synthetase alpha subunit: sucD (BCI_0098); succinyl-CoA synthetase beta subunit: sucC (BCI_0097).
5. Succinate <=> Fumarate. Reaction R02164. No gene is listed for this step.
6. Fumarate <=> (S)-Malate. (S)-Malate <=> Fumarate + H2O (R01082, EC 4.2.1.2). Catalysed by fumarate hydratase, class II: fumC (BCI_0420).
7. (S)-Malate <=> Oxaloacetate. (S)-Malate + Quinone <=> Oxaloacetate + Hydroquinone (R00361, EC 1.1.5.4). Catalysed by malate dehydrogenase (quinone): mqo (BCI_0001).

C1-unit interconversion, prokaryotes (module M00140, partly present):
1. Tetrahydrofolate <=> 5,10-Methylenetetrahydrofolate. 5,10-Methylenetetrahydrofolate + Glycine + H2O <=> Tetrahydrofolate + L-Serine (R00945, EC 2.1.2.1). Catalysed by glycine hydroxymethyltransferase: glyA (BCI_0004).
2. 5,10-Methylenetetrahydrofolate <=> 5,10-Methenyltetrahydrofolate. 5,10-Methylenetetrahydrofolate + NADP+ <=> 5,10-Methenyltetrahydrofolate + NADPH (R01220, EC 1.5.1.5). Catalysed by methylenetetrahydrofolate dehydrogenase (NADP+) / methenyltetrahydrofolate cyclohydrolase: folD (BCI_0122).
3. 5,10-Methenyltetrahydrofolate <=> 10-Formyltetrahydrofolate. 5,10-Methenyltetrahydrofolate + H2O <=> 10-Formyltetrahydrofolate + H+ (R01655, EC 3.5.4.9). Catalysed by methylenetetrahydrofolate dehydrogenase (NADP+) / methenyltetrahydrofolate cyclohydrolase: folD.
4. 10-Formyltetrahydrofolate <=> Tetrahydrofolate. Reaction R00943. No gene is listed for this step.

Pantothenate biosynthesis, valine/L-aspartate => pantothenate (module M00119, partly present):
1. L-Valine <=> 3-Methyl-2-oxobutanoic acid. Reaction R01214. No gene is listed for this step.
2. 3-Methyl-2-oxobutanoic acid <=> 2-Dehydropantoate. 5,10-Methylenetetrahydrofolate + 3-Methyl-2-oxobutanoic acid + H2O <=> Tetrahydrofolate + 2-Dehydropantoate (R01226, EC 2.1.2.11). Catalysed by 3-methyl-2-oxobutanoate hydroxymethyltransferase: panB (BCI_0230).
3. 2-Dehydropantoate <=> (R)-Pantoate. (R)-Pantoate + NADP+ <=> 2-Dehydropantoate + NADPH + H+ (R02472, EC 1.1.1.169). Catalysed by 2-dehydropantoate 2-reductase: panE (BCI_0272).
4. New starting compound: L-Aspartate <=> beta-Alanine. Reaction R00489. No gene is listed for this step.
5. (R)-Pantoate + beta-Alanine <=> Pantothenate. ATP + (R)-Pantoate + beta-Alanine <=> AMP + Diphosphate + Pantothenate (R02473, EC 6.3.2.1). Catalysed by pantoate--beta-alanine ligase: panC (BCI_0231).

Thiamine salvage pathway, HMP/HET => TMP (module M00899, partly present):
1. 5-(2-Hydroxyethyl)-4-methylthiazole <=> 4-Methyl-5-(2-phosphooxyethyl)thiazole. Reaction R04448. No gene is listed for this step.
2. New starting compound: 4-Amino-5-hydroxymethyl-2-methylpyrimidine <=> 4-Amino-2-methyl-5-(phosphooxymethyl)pyrimidine. ATP + 4-Amino-5-hydroxymethyl-2-methylpyrimidine <=> ADP + 4-Amino-2-methyl-5-(phosphooxymethyl)pyrimidine (R03471, EC 2.7.1.49). Catalysed by hydroxymethylpyrimidine/phosphomethylpyrimidine kinase: thiD.
3. 4-Amino-2-methyl-5-(phosphooxymethyl)pyrimidine <=> 4-Amino-5-hydroxymethyl-2-methylpyrimidine diphosphate. Reaction R04509 (thiD), as in step 7 of module M00127.
4. 4-Amino-5-hydroxymethyl-2-methylpyrimidine diphosphate + 4-Methyl-5-(2-phosphooxyethyl)thiazole <=> Thiamin monophosphate. 4-Amino-5-hydroxymethyl-2-methylpyrimidine diphosphate + 4-Methyl-5-(2-phosphooxyethyl)thiazole <=> Diphosphate + Thiamin monophosphate (R03223, EC 2.5.1.3). Catalysed by thiamine-phosphate pyrophosphorylase: thiE.

C10-C20 isoprenoid biosynthesis, bacteria (module M00364, partly present):
1. Dimethylallyl diphosphate + Isopentenyl diphosphate <=> Geranyl diphosphate. Dimethylallyl diphosphate + Isopentenyl diphosphate <=> Diphosphate + Geranyl diphosphate (R01658, EC 2.5.1.1). Catalysed by farnesyl diphosphate synthase: ispA (BCI_0274).
